A KEGG organism pathway
Organism: Acinetobacter sp. WCHAc010052 (Prokaryotes > Bacteria > other Gammaproteobacteria > Acinetobacter)
Genes are placed on KEGG's reference pathway by orthology. The organism may not use every step.
Only part of this genome's gene assignments is listed here.

## Reaction sequence 1 (genes listed for only part of it)
(1) D-Fructose 6-phosphate => D-Glucosamine 6-phosphate. L-Glutamine + D-Fructose 6-phosphate <=> L-Glutamate + D-Glucosamine 6-phosphate (R00768, EC 2.6.1.16). Catalysed by glutamine---fructose-6-phosphate transaminase (isomerizing): glmS (CDG61_16910).
(2) D-Glucosamine 6-phosphate <=> alpha-D-Glucosamine 1-phosphate. Reaction R02060.
(3) alpha-D-Glucosamine 1-phosphate => N-Acetyl-alpha-D-glucosamine 1-phosphate. Acetyl-CoA + alpha-D-Glucosamine 1-phosphate <=> CoA + N-Acetyl-alpha-D-glucosamine 1-phosphate (R05332, EC 2.3.1.157). Catalysed by bifunctional UDP-N-acetylglucosamine pyrophosphorylase / glucosamine-1-phosphate N-acetyltransferase: glmU (CDG61_16905).
(4) N-Acetyl-alpha-D-glucosamine 1-phosphate => UDP-N-acetyl-alpha-D-glucosamine. UTP + N-Acetyl-alpha-D-glucosamine 1-phosphate <=> Diphosphate + UDP-N-acetyl-alpha-D-glucosamine (R00416, EC 2.7.7.23). Catalysed by bifunctional UDP-N-acetylglucosamine pyrophosphorylase / glucosamine-1-phosphate N-acetyltransferase: glmU.
(5) UDP-N-acetyl-alpha-D-glucosamine => UDP-N-acetyl-3-(1-carboxyvinyl)-D-glucosamine. Phosphoenolpyruvate + UDP-N-acetyl-alpha-D-glucosamine <=> UDP-N-acetyl-3-(1-carboxyvinyl)-D-glucosamine + Orthophosphate (R00660, EC 2.5.1.7). Catalysed by UDP-N-acetylglucosamine 1-carboxyvinyltransferase: murA (CDG61_14045).
(6) UDP-N-acetyl-3-(1-carboxyvinyl)-D-glucosamine => UDP-N-acetylmuramate. Reaction R03191 or R03192.

## Further reactions
- D-Glucose 1-phosphate <=> UDP-glucose. UTP + D-Glucose 1-phosphate <=> Diphosphate + UDP-glucose (R00289, EC 2.7.7.9). Catalysed by UTP--glucose-1-phosphate uridylyltransferase: galU (CDG61_16930).

Name of this pathway: Amino sugar and nucleotide sugar metabolism - Acinetobacter sp. WCHAc010052
KEGG pathway acwc00520
Class: Metabolism > Glycan biosynthesis and metabolism

## Modules complete in this genome
- UDP-GlcNAc biosynthesis, prokaryotes, Fru-6P => UDP-GlcNAc (M00909)
- UDP-MurNAc biosynthesis, Fru-6P => UDP-MurNAc (M00995)
